Path2Models BMID000000141224: Penicillin and cephalosporin biosynthesis
Organism: Sinorhizobium medicae (strain WSM419)
1 reaction and 4 genes.
The model assigns no subsystems; reactions are grouped by the KEGG pathway of their KEGG reaction, so a group may be only a fragment of its pathway. Arrows are two-way because the pipeline did not curate directions.

1. Penicillin hydrolase, EC 3.5.2.6
   H2O + penicillin <-> penicilloic acid  (intracellular)
   Genes: Smed_0594 or Smed_1460 or Smed_2437 or Smed_4921